One subsystem of AGORA2 Acinetobacter baumannii ABNIH16, a genome-scale metabolic model of Acinetobacter baumannii ABNIH16, version 2.01: 5 reactions and 8 genes.

1. Aminobutyraldehyde Dehydrogenase, EC 1.2.1.-, 1.2.1.19, 1.2.1.3
   4-Aminobutanal + H2O + NAD+ => 4-Aminobutanoate + 2 H+ + NADH  (cytosol)
   Genes: ABNIH16_RS22830 or ABNIH16_RS23560 or ABNIH16_RS30465 or ABNIH16_RS27495 or ABNIH16_RS23985 or ABNIH16_RS23325

2. 4-Aminobutyraldehyde:nad[c]+ oxidoreductase, EC 1.2.1.3
   4-Aminobutanal + H2O + NADP+ <=> 4-Aminobutanoate + 2 H+ + NADPH  (cytosol)
   Genes: ABNIH16_RS23985 or ABNIH16_RS23325 or ABNIH16_RS22830 or ABNIH16_RS23560 or ABNIH16_RS27495 or ABNIH16_RS30465

3. Aspartate 1-Decarboxylase, EC 4.1.1.11, 4.1.1.15
   L-aspartate + H+ => beta-alanine + CO2  (cytosol)
   Genes: 1094480.3.2693.peg

4. B-alanine-pyruvate aminotransferase, EC 2.6.1.18
   beta-alanine + Pyruvate <=> L-alanine + 3-oxopropanoate  (cytosol)
   Genes: ABNIH16_RS38125

5. Beta-Aminopropion Aldehyde:NAD+ Oxidoreductase
   beta-Aminopropion aldehyde + H2O + NAD+ => beta-alanine + 2 H+ + NADH  (cytosol)
   Genes: ABNIH16_RS23560 or ABNIH16_RS22830 or ABNIH16_RS27495 or ABNIH16_RS30465 or ABNIH16_RS23985 or ABNIH16_RS23325

Genes: ABNIH16_RS22830, ABNIH16_RS23560, ABNIH16_RS30465, ABNIH16_RS27495, ABNIH16_RS23985, ABNIH16_RS23325, ABNIH16_RS38125, 1094480.3.2693.peg

Subsystem: Beta-alanine metabolism